model_Cauris2020 (icakin/Candidas): Transporters pathway (part 5 of 9)
Organism: an organism or community that the file does not name
1035 reactions.

reaction | equation | compartment | EC | gene rule | PMID
1.0 H2O (cyto) + 1.0 Phosphatidylserine (extr) + 1.0 2-Acyl-sn-glycero-3-phosphoethanolamine (cyto) + 1.0 ATP (cyto) => 1.0 2-Acyl-sn-glycero-3-phosphoethanolamine (extr) + 1.0 Phosphatidylserine (cyto) + 1.0 ADP (cyto) + 1.0 Orthophosphate (cyto) | C02737_Phosphatidylserine [extracellular] + C00002_ATP [cytoplasmic] + C05973_2-Acyl-sn-glycero-3-phosphoethanolamine [cytoplasmic] + C00001 [cytoplasmic] => C02737_Phosphatidylserine [cytoplasmic] + C00008_ADP [cytoplasmic] + C00009_Orthophosphate [cytoplasmic] + C05973_2-Acyl-sn-glycero-3-phosphoethanolamine [extracellular] | several | - | - | -
1.0 H2O (cyto) + 1.0 Lysophospholipid (extr) + 1.0 Phosphatidylserine (cyto) + 1.0 ATP (cyto) => 1.0 Lysophospholipid (cyto) + 1.0 Phosphatidylserine (extr) + 1.0 ADP (cyto) + 1.0 Orthophosphate (cyto) | C02737_Phosphatidylserine [cytoplasmic] + C06254_Lysophospholipid [extracellular] + C00002_ATP [cytoplasmic] + C00001 [cytoplasmic] => C00008_ADP [cytoplasmic] + C02737_Phosphatidylserine [extracellular] + C06254_Lysophospholipid [cytoplasmic] + C00009_Orthophosphate [cytoplasmic] | several | - | - | -
1.0 H2O (cyto) + 1.0 Phosphatidylserine (extr) + 1.0 2-Acyl-sn-glycero-3-phosphocholine (cyto) + 1.0 ATP (cyto) => 1.0 Phosphatidylserine (cyto) + 1.0 2-Acyl-sn-glycero-3-phosphocholine (extr) + 1.0 ADP (cyto) + 1.0 Orthophosphate (cyto) | C02737_Phosphatidylserine [extracellular] + C04233_2-Acyl-sn-glycero-3-phosphocholine [cytoplasmic] + C00002_ATP [cytoplasmic] + C00001 [cytoplasmic] => C04233_2-Acyl-sn-glycero-3-phosphocholine [extracellular] + C02737_Phosphatidylserine [cytoplasmic] + C00008_ADP [cytoplasmic] + C00009_Orthophosphate [cytoplasmic] | several | - | - | -
1.0 H2O (cyto) + 1.0 1-Alkyl-2-acylglycerophosphoethanolamine (extr) + 1.0 Phosphatidylserine (cyto) + 1.0 ATP (cyto) => 1.0 1-Alkyl-2-acylglycerophosphoethanolamine (cyto) + 1.0 Phosphatidylserine (extr) + 1.0 ADP (cyto) + 1.0 Orthophosphate (cyto) | C02737_Phosphatidylserine [cytoplasmic] + C04475_1-Alkyl-2-acylglycerophosphoethanolamine [extracellular] + C00002_ATP [cytoplasmic] + C00001 [cytoplasmic] => C00008_ADP [cytoplasmic] + C02737_Phosphatidylserine [extracellular] + C04475_1-Alkyl-2-acylglycerophosphoethanolamine [cytoplasmic] + C00009_Orthophosphate [cytoplasmic] | several | - | - | -
1.0 H2O (cyto) + 1.0 Phosphatidylserine (extr) + 1.0 ATP (cyto) + 1.0 1-Acyl-sn-glycero-3-phosphocholine (cyto) => 1.0 Phosphatidylserine (cyto) + 1.0 1-Acyl-sn-glycero-3-phosphocholine (extr) + 1.0 ADP (cyto) + 1.0 Orthophosphate (cyto) | C04230_1-Acyl-sn-glycero-3-phosphocholine [cytoplasmic] + C02737_Phosphatidylserine [extracellular] + C00002_ATP [cytoplasmic] + C00001 [cytoplasmic] => C04230_1-Acyl-sn-glycero-3-phosphocholine [extracellular] + C02737_Phosphatidylserine [cytoplasmic] + C00008_ADP [cytoplasmic] + C00009_Orthophosphate [cytoplasmic] | several | - | - | -
1.0 H2O (cyto) + 1.0 1-Alkyl-sn-glycero-3-phosphate (extr) + 1.0 Phosphatidylserine (cyto) + 1.0 ATP (cyto) => 1.0 Phosphatidylserine (extr) + 1.0 1-Alkyl-sn-glycero-3-phosphate (cyto) + 1.0 ADP (cyto) + 1.0 Orthophosphate (cyto) | C02737_Phosphatidylserine [cytoplasmic] + C00002_ATP [cytoplasmic] + C03968_1-Alkyl-sn-glycero-3-phosphate [extracellular] + C00001 [cytoplasmic] => C00008_ADP [cytoplasmic] + C02737_Phosphatidylserine [extracellular] + C00009_Orthophosphate [cytoplasmic] + C03968_1-Alkyl-sn-glycero-3-phosphate [cytoplasmic] | several | - | - | -
1.0 Phosphatidylserine (extr) <=> 1.0 Phosphatidylserine (cyto) | C02737_Phosphatidylserine [extracellular] <=> C02737_Phosphatidylserine [cytoplasmic] | several | - | - | -
1.0 H2O (cyto) + 1.0 Phosphatidylserine (cyto) + 1.0 ATP (cyto) + 1.0 1-Palmitoylglycerol 3-phosphate (extr) => 1.0 Phosphatidylserine (extr) + 1.0 ADP (cyto) + 1.0 Orthophosphate (cyto) + 1.0 1-Palmitoylglycerol 3-phosphate (cyto) | C02737_Phosphatidylserine [cytoplasmic] + C00002_ATP [cytoplasmic] + C04036_1-Palmitoylglycerol 3-phosphate [extracellular] + C00001 [cytoplasmic] => C00008_ADP [cytoplasmic] + C02737_Phosphatidylserine [extracellular] + C04036_1-Palmitoylglycerol 3-phosphate [cytoplasmic] + C00009_Orthophosphate [cytoplasmic] | several | - | - | -
1.0 H2O (cyto) + 1.0 ATP (cyto) + 1.0 Phosphatidylethanolamine (extr) + 1.0 1-Palmitoylglycerol 3-phosphate (cyto) => 1.0 ADP (cyto) + 1.0 Orthophosphate (cyto) + 1.0 1-Palmitoylglycerol 3-phosphate (extr) + 1.0 Phosphatidylethanolamine (cyto) | C00350_Phosphatidylethanolamine [extracellular] + C00002_ATP [cytoplasmic] + C04036_1-Palmitoylglycerol 3-phosphate [cytoplasmic] + C00001 [cytoplasmic] => C00008_ADP [cytoplasmic] + C00350_Phosphatidylethanolamine [cytoplasmic] + C04036_1-Palmitoylglycerol 3-phosphate [extracellular] + C00009_Orthophosphate [cytoplasmic] | several | - | - | -
1.0 H2O (cyto) + 1.0 ATP (cyto) + 1.0 Cardiolipin (extr) + 1.0 Phosphatidylethanolamine (cyto) => 1.0 Cardiolipin (cyto) + 1.0 ADP (cyto) + 1.0 Orthophosphate (cyto) + 1.0 Phosphatidylethanolamine (extr) | C05980_Cardiolipin [extracellular] + C00350_Phosphatidylethanolamine [cytoplasmic] + C00002_ATP [cytoplasmic] + C00001 [cytoplasmic] => C00350_Phosphatidylethanolamine [extracellular] + C00008_ADP [cytoplasmic] + C05980_Cardiolipin [cytoplasmic] + C00009_Orthophosphate [cytoplasmic] | several | - | - | -
1.0 H2O (cyto) + 1.0 ATP (cyto) + 1.0 1-Acyl-sn-glycero-3-phosphocholine (cyto) + 1.0 Phosphatidylethanolamine (extr) => 1.0 1-Acyl-sn-glycero-3-phosphocholine (extr) + 1.0 ADP (cyto) + 1.0 Orthophosphate (cyto) + 1.0 Phosphatidylethanolamine (cyto) | C04230_1-Acyl-sn-glycero-3-phosphocholine [cytoplasmic] + C00350_Phosphatidylethanolamine [extracellular] + C00002_ATP [cytoplasmic] + C00001 [cytoplasmic] => C04230_1-Acyl-sn-glycero-3-phosphocholine [extracellular] + C00008_ADP [cytoplasmic] + C00350_Phosphatidylethanolamine [cytoplasmic] + C00009_Orthophosphate [cytoplasmic] | several | - | - | -
Phosphatidylethanolamine (mito) <=> Phosphatidylethanolamine (cyto) | C00350_Phosphatidylethanolamine [mitochondria] <=> C00350_Phosphatidylethanolamine [cytoplasmic] | several | - | - | -
1.0 H2O (cyto) + 1.0 ATP (cyto) + 1.0 Cardiolipin (extr) + 1.0 Phosphatidylethanolamine (cyto) => 1.0 Cardiolipin (cyto) + 1.0 ADP (cyto) + 1.0 Orthophosphate (cyto) + 1.0 Phosphatidylethanolamine (extr) | C05980_Cardiolipin [extracellular] + C00350_Phosphatidylethanolamine [cytoplasmic] + C00002_ATP [cytoplasmic] + C00001 [cytoplasmic] => C00350_Phosphatidylethanolamine [extracellular] + C00008_ADP [cytoplasmic] + C05980_Cardiolipin [cytoplasmic] + C00009_Orthophosphate [cytoplasmic] | several | - | - | -
1.0 H2O (cyto) + 1.0 2-Acyl-sn-glycero-3-phosphocholine (cyto) + 1.0 ATP (cyto) + 1.0 Phosphatidylethanolamine (extr) => 1.0 2-Acyl-sn-glycero-3-phosphocholine (extr) + 1.0 ADP (cyto) + 1.0 Orthophosphate (cyto) + 1.0 Phosphatidylethanolamine (cyto) | C00350_Phosphatidylethanolamine [extracellular] + C04233_2-Acyl-sn-glycero-3-phosphocholine [cytoplasmic] + C00002_ATP [cytoplasmic] + C00001 [cytoplasmic] => C04233_2-Acyl-sn-glycero-3-phosphocholine [extracellular] + C00008_ADP [cytoplasmic] + C00350_Phosphatidylethanolamine [cytoplasmic] + C00009_Orthophosphate [cytoplasmic] | several | - | - | -
1.0 H2O (cyto) + 1.0 ATP (cyto) + 1.0 Phosphatidylethanolamine (cyto) => 1.0 ADP (cyto) + 1.0 Orthophosphate (cyto) + 1.0 Phosphatidylethanolamine (extr) | C00350_Phosphatidylethanolamine [cytoplasmic] + C00002_ATP [cytoplasmic] + C00001 [cytoplasmic] => C00350_Phosphatidylethanolamine [extracellular] + C00008_ADP [cytoplasmic] + C00009_Orthophosphate [cytoplasmic] | several | - | - | -
1.0 H2O (cyto) + 1.0 ATP (cyto) + 1.0 1-Acyl-sn-glycerol 3-phosphate (cyto) + 1.0 Phosphatidylethanolamine (extr) => 1.0 1-Acyl-sn-glycerol 3-phosphate (extr) + 1.0 ADP (cyto) + 1.0 Orthophosphate (cyto) + 1.0 Phosphatidylethanolamine (cyto) | C00350_Phosphatidylethanolamine [extracellular] + C00002_ATP [cytoplasmic] + C00681_1-Acyl-sn-glycerol 3-phosphate [cytoplasmic] + C00001 [cytoplasmic] => C00008_ADP [cytoplasmic] + C00350_Phosphatidylethanolamine [cytoplasmic] + C00009_Orthophosphate [cytoplasmic] + C00681_1-Acyl-sn-glycerol 3-phosphate [extracellular] | several | - | - | -
1.0 H2O (cyto) + 1.0 ATP (cyto) + 1.0 Cardiolipin (extr) + 1.0 Phosphatidylethanolamine (cyto) => 1.0 Cardiolipin (cyto) + 1.0 ADP (cyto) + 1.0 Orthophosphate (cyto) + 1.0 Phosphatidylethanolamine (extr) | C05980_Cardiolipin [extracellular] + C00350_Phosphatidylethanolamine [cytoplasmic] + C00002_ATP [cytoplasmic] + C00001 [cytoplasmic] => C00350_Phosphatidylethanolamine [extracellular] + C00008_ADP [cytoplasmic] + C05980_Cardiolipin [cytoplasmic] + C00009_Orthophosphate [cytoplasmic] | several | - | - | -
1.0 H2O (cyto) + 1.0 ATP (cyto) + 1.0 Phosphatidylethanolamine (extr) + 1.0 1-Acyl-sn-glycero-3-phosphoethanolamine (cyto) => 1.0 1-Acyl-sn-glycero-3-phosphoethanolamine (extr) + 1.0 ADP (cyto) + 1.0 Orthophosphate (cyto) + 1.0 Phosphatidylethanolamine (cyto) | C04438_1-Acyl-sn-glycero-3-phosphoethanolamine [cytoplasmic] + C00350_Phosphatidylethanolamine [extracellular] + C00002_ATP [cytoplasmic] + C00001 [cytoplasmic] => C00008_ADP [cytoplasmic] + C04438_1-Acyl-sn-glycero-3-phosphoethanolamine [extracellular] + C00350_Phosphatidylethanolamine [cytoplasmic] + C00009_Orthophosphate [cytoplasmic] | several | - | - | -
1.0 Phosphatidylethanolamine (extr) <=> 1.0 Phosphatidylethanolamine (cyto) | C00350_Phosphatidylethanolamine [extracellular] <=> C00350_Phosphatidylethanolamine [cytoplasmic] | several | - | - | -
1.0 H2O (cyto) + 1.0 ATP (cyto) + 1.0 Cardiolipin (extr) + 1.0 Phosphatidylethanolamine (cyto) => 1.0 Cardiolipin (cyto) + 1.0 ADP (cyto) + 1.0 Orthophosphate (cyto) + 1.0 Phosphatidylethanolamine (extr) | C05980_Cardiolipin [extracellular] + C00350_Phosphatidylethanolamine [cytoplasmic] + C00002_ATP [cytoplasmic] + C00001 [cytoplasmic] => C00350_Phosphatidylethanolamine [extracellular] + C00008_ADP [cytoplasmic] + C05980_Cardiolipin [cytoplasmic] + C00009_Orthophosphate [cytoplasmic] | several | - | - | -
1.0 H2O (cyto) + 1.0 ATP (cyto) + 1.0 Phosphatidylethanolamine (extr) => 1.0 ADP (cyto) + 1.0 Orthophosphate (cyto) + 1.0 Phosphatidylethanolamine (cyto) | C00350_Phosphatidylethanolamine [extracellular] + C00002_ATP [cytoplasmic] + C00001 [cytoplasmic] => C00008_ADP [cytoplasmic] + C00350_Phosphatidylethanolamine [cytoplasmic] + C00009_Orthophosphate [cytoplasmic] | several | - | - | -
1.0 H2O (cyto) + 1.0 2-Acyl-sn-glycero-3-phosphoethanolamine (cyto) + 1.0 ATP (cyto) + 1.0 Phosphatidylethanolamine (extr) => 1.0 2-Acyl-sn-glycero-3-phosphoethanolamine (extr) + 1.0 ADP (cyto) + 1.0 Orthophosphate (cyto) + 1.0 Phosphatidylethanolamine (cyto) | C00350_Phosphatidylethanolamine [extracellular] + C00002_ATP [cytoplasmic] + C05973_2-Acyl-sn-glycero-3-phosphoethanolamine [cytoplasmic] + C00001 [cytoplasmic] => C00008_ADP [cytoplasmic] + C00350_Phosphatidylethanolamine [cytoplasmic] + C00009_Orthophosphate [cytoplasmic] + C05973_2-Acyl-sn-glycero-3-phosphoethanolamine [extracellular] | several | - | - | -
1.0 H2O (cyto) + 1.0 2-Acyl-sn-glycero-3-phosphoethanolamine (extr) + 1.0 Phosphatidylserine (cyto) + 1.0 ATP (cyto) => 1.0 Phosphatidylserine (extr) + 1.0 2-Acyl-sn-glycero-3-phosphoethanolamine (cyto) + 1.0 ADP (cyto) + 1.0 Orthophosphate (cyto) | C02737_Phosphatidylserine [cytoplasmic] + C00002_ATP [cytoplasmic] + C05973_2-Acyl-sn-glycero-3-phosphoethanolamine [extracellular] + C00001 [cytoplasmic] => C00008_ADP [cytoplasmic] + C02737_Phosphatidylserine [extracellular] + C00009_Orthophosphate [cytoplasmic] + C05973_2-Acyl-sn-glycero-3-phosphoethanolamine [cytoplasmic] | several | - | - | -
1.0 H2O (cyto) + 1.0 2-Acyl-sn-glycero-3-phosphoethanolamine (cyto) + 1.0 ATP (cyto) + 1.0 Phosphatidate (extr) => 1.0 2-Acyl-sn-glycero-3-phosphoethanolamine (extr) + 1.0 ADP (cyto) + 1.0 Orthophosphate (cyto) + 1.0 Phosphatidate (cyto) | C00002_ATP [cytoplasmic] + C00416_Phosphatidate [extracellular] + C05973_2-Acyl-sn-glycero-3-phosphoethanolamine [cytoplasmic] + C00001 [cytoplasmic] => C00008_ADP [cytoplasmic] + C00009_Orthophosphate [cytoplasmic] + C00416_Phosphatidate [cytoplasmic] + C05973_2-Acyl-sn-glycero-3-phosphoethanolamine [extracellular] | several | - | - | -
Phosphatidate (Mito) <=> Phosphatidate (Cyto) | C00416_Phosphatidate [mitochondria] <=> C00416_Phosphatidate [cytoplasmic] | several | - | - | -
1.0 H2O (cyto) + 1.0 ATP (cyto) + 1.0 Cardiolipin (extr) + 1.0 Phosphatidate (cyto) => 1.0 Cardiolipin (cyto) + 1.0 ADP (cyto) + 1.0 Orthophosphate (cyto) + 1.0 Phosphatidate (extr) | C05980_Cardiolipin [extracellular] + C00002_ATP [cytoplasmic] + C00416_Phosphatidate [cytoplasmic] + C00001 [cytoplasmic] => C00008_ADP [cytoplasmic] + C05980_Cardiolipin [cytoplasmic] + C00416_Phosphatidate [extracellular] + C00009_Orthophosphate [cytoplasmic] | several | - | - | -
1.0 H2O (cyto) + 1.0 2-Acyl-sn-glycero-3-phosphocholine (cyto) + 1.0 ATP (cyto) + 1.0 Phosphatidate (extr) => 1.0 2-Acyl-sn-glycero-3-phosphocholine (extr) + 1.0 ADP (cyto) + 1.0 Phosphatidate (cyto) + 1.0 Orthophosphate (cyto) | C04233_2-Acyl-sn-glycero-3-phosphocholine [cytoplasmic] + C00002_ATP [cytoplasmic] + C00416_Phosphatidate [extracellular] + C00001 [cytoplasmic] => C04233_2-Acyl-sn-glycero-3-phosphocholine [extracellular] + C00008_ADP [cytoplasmic] + C00416_Phosphatidate [cytoplasmic] + C00009_Orthophosphate [cytoplasmic] | several | - | - | -
1.0 H2O (cyto) + 1.0 ATP (cyto) + 1.0 Cardiolipin (extr) + 1.0 Phosphatidate (cyto) => 1.0 Cardiolipin (cyto) + 1.0 ADP (cyto) + 1.0 Orthophosphate (cyto) + 1.0 Phosphatidate (extr) | C05980_Cardiolipin [extracellular] + C00002_ATP [cytoplasmic] + C00416_Phosphatidate [cytoplasmic] + C00001 [cytoplasmic] => C00008_ADP [cytoplasmic] + C05980_Cardiolipin [cytoplasmic] + C00416_Phosphatidate [extracellular] + C00009_Orthophosphate [cytoplasmic] | several | - | - | -
1.0 H2O (cyto) + 1.0 1-Acyl-sn-glycerol 3-phosphate (cyto) + 1.0 ATP (cyto) + 1.0 Phosphatidate (extr) => 1.0 1-Acyl-sn-glycerol 3-phosphate (extr) + 1.0 ADP (cyto) + 1.0 Phosphatidate (cyto) + 1.0 Orthophosphate (cyto) | C00002_ATP [cytoplasmic] + C00416_Phosphatidate [extracellular] + C00681_1-Acyl-sn-glycerol 3-phosphate [cytoplasmic] + C00001 [cytoplasmic] => C00008_ADP [cytoplasmic] + C00416_Phosphatidate [cytoplasmic] + C00009_Orthophosphate [cytoplasmic] + C00681_1-Acyl-sn-glycerol 3-phosphate [extracellular] | several | - | - | -
1.0 H2O (cyto) + 1.0 ATP (cyto) + 1.0 Cardiolipin (extr) + 1.0 Phosphatidate (cyto) => 1.0 Cardiolipin (cyto) + 1.0 ADP (cyto) + 1.0 Orthophosphate (cyto) + 1.0 Phosphatidate (extr) | C05980_Cardiolipin [extracellular] + C00002_ATP [cytoplasmic] + C00416_Phosphatidate [cytoplasmic] + C00001 [cytoplasmic] => C00008_ADP [cytoplasmic] + C05980_Cardiolipin [cytoplasmic] + C00416_Phosphatidate [extracellular] + C00009_Orthophosphate [cytoplasmic] | several | - | - | -
1.0 H2O (cyto) + 1.0 Phosphatidylserine (cyto) + 1.0 ATP (cyto) + 1.0 Phosphatidate (extr) => 1.0 Phosphatidylserine (extr) + 1.0 ADP (cyto) + 1.0 Orthophosphate (cyto) + 1.0 Phosphatidate (cyto) | C02737_Phosphatidylserine [cytoplasmic] + C00002_ATP [cytoplasmic] + C00416_Phosphatidate [extracellular] + C00001 [cytoplasmic] => C00008_ADP [cytoplasmic] + C02737_Phosphatidylserine [extracellular] + C00009_Orthophosphate [cytoplasmic] + C00416_Phosphatidate [cytoplasmic] | several | - | - | -
1.0 H2O (cyto) + 1.0 ATP (cyto) + 1.0 Cardiolipin (extr) + 1.0 Phosphatidate (cyto) => 1.0 Cardiolipin (cyto) + 1.0 ADP (cyto) + 1.0 Orthophosphate (cyto) + 1.0 Phosphatidate (extr) | C05980_Cardiolipin [extracellular] + C00002_ATP [cytoplasmic] + C00416_Phosphatidate [cytoplasmic] + C00001 [cytoplasmic] => C00008_ADP [cytoplasmic] + C05980_Cardiolipin [cytoplasmic] + C00416_Phosphatidate [extracellular] + C00009_Orthophosphate [cytoplasmic] | several | - | - | -
1.0 Phosphatidate (extr) <=> 1.0 Phosphatidate (cyto) | C00416_Phosphatidate [extracellular] <=> C00416_Phosphatidate [cytoplasmic] | several | - | - | -
1.0 H2O (cyto) + 1.0 ATP (cyto) + 1.0 Phosphatidate (cyto) => 1.0 ADP (cyto) + 1.0 Orthophosphate (cyto) + 1.0 Phosphatidate (extr) | C00002_ATP [cytoplasmic] + C00416_Phosphatidate [cytoplasmic] + C00001 [cytoplasmic] => C00008_ADP [cytoplasmic] + C00416_Phosphatidate [extracellular] + C00009_Orthophosphate [cytoplasmic] | several | - | - | -
1.0 H2O (cyto) + 1.0 ATP (cyto) + 1.0 Phosphatidate (extr) => 1.0 ADP (cyto) + 1.0 Orthophosphate (cyto) + 1.0 Phosphatidate (cyto) | C00002_ATP [cytoplasmic] + C00416_Phosphatidate [extracellular] + C00001 [cytoplasmic] => C00008_ADP [cytoplasmic] + C00009_Orthophosphate [cytoplasmic] + C00416_Phosphatidate [cytoplasmic] | several | - | - | -
1.0 H2O (cyto) + 1.0 ATP (cyto) + 1.0 1-Acyl-sn-glycero-3-phosphoethanolamine (cyto) + 1.0 Phosphatidate (extr) => 1.0 1-Acyl-sn-glycero-3-phosphoethanolamine (extr) + 1.0 ADP (cyto) + 1.0 Phosphatidate (cyto) + 1.0 Orthophosphate (cyto) | C04438_1-Acyl-sn-glycero-3-phosphoethanolamine [cytoplasmic] + C00002_ATP [cytoplasmic] + C00416_Phosphatidate [extracellular] + C00001 [cytoplasmic] => C00008_ADP [cytoplasmic] + C04438_1-Acyl-sn-glycero-3-phosphoethanolamine [extracellular] + C00416_Phosphatidate [cytoplasmic] + C00009_Orthophosphate [cytoplasmic] | several | - | - | -
1.0 H2O (cyto) + 1.0 Phosphatidylserine (cyto) + 1.0 1-Acyl-sn-glycero-3-phosphoethanolamine (extr) + 1.0 ATP (cyto) => 1.0 Phosphatidylserine (extr) + 1.0 ADP (cyto) + 1.0 Orthophosphate (cyto) + 1.0 1-Acyl-sn-glycero-3-phosphoethanolamine (cyto) | C02737_Phosphatidylserine [cytoplasmic] + C04438_1-Acyl-sn-glycero-3-phosphoethanolamine [extracellular] + C00002_ATP [cytoplasmic] + C00001 [cytoplasmic] => C04438_1-Acyl-sn-glycero-3-phosphoethanolamine [cytoplasmic] + C00008_ADP [cytoplasmic] + C02737_Phosphatidylserine [extracellular] + C00009_Orthophosphate [cytoplasmic] | several | - | - | -
1.0 H2O (cyto) + 1.0 Lysophospholipid (extr) + 1.0 ATP (cyto) + 1.0 1-Acyl-sn-glycero-3-phosphoethanolamine (cyto) => 1.0 Lysophospholipid (cyto) + 1.0 1-Acyl-sn-glycero-3-phosphoethanolamine (extr) + 1.0 ADP (cyto) + 1.0 Orthophosphate (cyto) | C04438_1-Acyl-sn-glycero-3-phosphoethanolamine [cytoplasmic] + C06254_Lysophospholipid [extracellular] + C00002_ATP [cytoplasmic] + C00001 [cytoplasmic] => C00008_ADP [cytoplasmic] + C04438_1-Acyl-sn-glycero-3-phosphoethanolamine [extracellular] + C06254_Lysophospholipid [cytoplasmic] + C00009_Orthophosphate [cytoplasmic] | several | - | - | -
1.0 Lysophospholipid (cyto) + 1.0 H2O (cyto) + 1.0 ATP (cyto) => 1.0 Lysophospholipid (extr) + 1.0 ADP (cyto) + 1.0 Orthophosphate (cyto) | C06254_Lysophospholipid [cytoplasmic] + C00002_ATP [cytoplasmic] + C00001 [cytoplasmic] => C06254_Lysophospholipid [extracellular] + C00008_ADP [cytoplasmic] + C00009_Orthophosphate [cytoplasmic] | several | - | - | -
1.0 H2O (cyto) + 1.0 Lysophospholipid (extr) + 1.0 2-Acyl-sn-glycero-3-phosphocholine (cyto) + 1.0 ATP (cyto) => 1.0 Lysophospholipid (cyto) + 1.0 2-Acyl-sn-glycero-3-phosphocholine (extr) + 1.0 ADP (cyto) + 1.0 Orthophosphate (cyto) | C06254_Lysophospholipid [extracellular] + C04233_2-Acyl-sn-glycero-3-phosphocholine [cytoplasmic] + C00002_ATP [cytoplasmic] + C00001 [cytoplasmic] => C04233_2-Acyl-sn-glycero-3-phosphocholine [extracellular] + C00008_ADP [cytoplasmic] + C06254_Lysophospholipid [cytoplasmic] + C00009_Orthophosphate [cytoplasmic] | several | - | - | -
1.0 H2O (cyto) + 1.0 Phosphatidylserine (cyto) + 1.0 2-Acyl-sn-glycero-3-phosphocholine (extr) + 1.0 ATP (cyto) => 1.0 Phosphatidylserine (extr) + 1.0 2-Acyl-sn-glycero-3-phosphocholine (cyto) + 1.0 ADP (cyto) + 1.0 Orthophosphate (cyto) | C04233_2-Acyl-sn-glycero-3-phosphocholine [extracellular] + C02737_Phosphatidylserine [cytoplasmic] + C00002_ATP [cytoplasmic] + C00001 [cytoplasmic] => C00008_ADP [cytoplasmic] + C02737_Phosphatidylserine [extracellular] + C04233_2-Acyl-sn-glycero-3-phosphocholine [cytoplasmic] + C00009_Orthophosphate [cytoplasmic] | several | - | - | -
1.0 H2O (cyto) + 1.0 2-Acetyl-1-alkyl-sn-glycero-3-phosphocholine (extr) + 1.0 2-Acyl-sn-glycero-3-phosphocholine (cyto) + 1.0 ATP (cyto) => 1.0 2-Acetyl-1-alkyl-sn-glycero-3-phosphocholine (cyto) + 1.0 2-Acyl-sn-glycero-3-phosphocholine (extr) + 1.0 ADP (cyto) + 1.0 Orthophosphate (cyto) | C04598_2-Acetyl-1-alkyl-sn-glycero-3-phosphocholine [extracellular] + C04233_2-Acyl-sn-glycero-3-phosphocholine [cytoplasmic] + C00002_ATP [cytoplasmic] + C00001 [cytoplasmic] => C04233_2-Acyl-sn-glycero-3-phosphocholine [extracellular] + C04598_2-Acetyl-1-alkyl-sn-glycero-3-phosphocholine [cytoplasmic] + C00008_ADP [cytoplasmic] + C00009_Orthophosphate [cytoplasmic] | several | - | - | -
1.0 H2O (cyto) + 1.0 2-Acetyl-1-alkyl-sn-glycero-3-phosphocholine (cyto) + 1.0 ATP (cyto) => 1.0 2-Acetyl-1-alkyl-sn-glycero-3-phosphocholine (extr) + 1.0 ADP (cyto) + 1.0 Orthophosphate (cyto) | C04598_2-Acetyl-1-alkyl-sn-glycero-3-phosphocholine [cytoplasmic] + C00002_ATP [cytoplasmic] + C00001 [cytoplasmic] => C04598_2-Acetyl-1-alkyl-sn-glycero-3-phosphocholine [extracellular] + C00008_ADP [cytoplasmic] + C00009_Orthophosphate [cytoplasmic] | several | - | - | -
1.0 H2O (cyto) + 1.0 2-Acetyl-1-alkyl-sn-glycero-3-phosphocholine (extr) + 1.0 ATP (cyto) + 1.0 1-Acyl-sn-glycerol 3-phosphate (cyto) => 1.0 2-Acetyl-1-alkyl-sn-glycero-3-phosphocholine (cyto) + 1.0 1-Acyl-sn-glycerol 3-phosphate (extr) + 1.0 ADP (cyto) + 1.0 Orthophosphate (cyto) | C04598_2-Acetyl-1-alkyl-sn-glycero-3-phosphocholine [extracellular] + C00002_ATP [cytoplasmic] + C00681_1-Acyl-sn-glycerol 3-phosphate [cytoplasmic] + C00001 [cytoplasmic] => C04598_2-Acetyl-1-alkyl-sn-glycero-3-phosphocholine [cytoplasmic] + C00008_ADP [cytoplasmic] + C00009_Orthophosphate [cytoplasmic] + C00681_1-Acyl-sn-glycerol 3-phosphate [extracellular] | several | - | - | -
1.0 H2O (cyto) + 1.0 2-Acetyl-1-alkyl-sn-glycero-3-phosphocholine (cyto) + 1.0 ATP (cyto) + 1.0 Cardiolipin (extr) => 1.0 2-Acetyl-1-alkyl-sn-glycero-3-phosphocholine (extr) + 1.0 Cardiolipin (cyto) + 1.0 ADP (cyto) + 1.0 Orthophosphate (cyto) | C04598_2-Acetyl-1-alkyl-sn-glycero-3-phosphocholine [cytoplasmic] + C05980_Cardiolipin [extracellular] + C00002_ATP [cytoplasmic] + C00001 [cytoplasmic] => C04598_2-Acetyl-1-alkyl-sn-glycero-3-phosphocholine [extracellular] + C00008_ADP [cytoplasmic] + C05980_Cardiolipin [cytoplasmic] + C00009_Orthophosphate [cytoplasmic] | several | - | - | -
1.0 H2O (cyto) + 1.0 2-Acetyl-1-alkyl-sn-glycero-3-phosphocholine (extr) + 1.0 ATP (cyto) + 1.0 1-Acyl-sn-glycero-3-phosphoethanolamine (cyto) => 1.0 2-Acetyl-1-alkyl-sn-glycero-3-phosphocholine (cyto) + 1.0 1-Acyl-sn-glycero-3-phosphoethanolamine (extr) + 1.0 ADP (cyto) + 1.0 Orthophosphate (cyto) | C04438_1-Acyl-sn-glycero-3-phosphoethanolamine [cytoplasmic] + C04598_2-Acetyl-1-alkyl-sn-glycero-3-phosphocholine [extracellular] + C00002_ATP [cytoplasmic] + C00001 [cytoplasmic] => C04598_2-Acetyl-1-alkyl-sn-glycero-3-phosphocholine [cytoplasmic] + C00008_ADP [cytoplasmic] + C04438_1-Acyl-sn-glycero-3-phosphoethanolamine [extracellular] + C00009_Orthophosphate [cytoplasmic] | several | - | - | -
1.0 H2O (cyto) + 1.0 2-Acetyl-1-alkyl-sn-glycero-3-phosphocholine (cyto) + 1.0 ATP (cyto) + 1.0 Cardiolipin (extr) => 1.0 2-Acetyl-1-alkyl-sn-glycero-3-phosphocholine (extr) + 1.0 Cardiolipin (cyto) + 1.0 ADP (cyto) + 1.0 Orthophosphate (cyto) | C04598_2-Acetyl-1-alkyl-sn-glycero-3-phosphocholine [cytoplasmic] + C05980_Cardiolipin [extracellular] + C00002_ATP [cytoplasmic] + C00001 [cytoplasmic] => C04598_2-Acetyl-1-alkyl-sn-glycero-3-phosphocholine [extracellular] + C00008_ADP [cytoplasmic] + C05980_Cardiolipin [cytoplasmic] + C00009_Orthophosphate [cytoplasmic] | several | - | - | -
1.0 H2O (cyto) + 1.0 2-Acetyl-1-alkyl-sn-glycero-3-phosphocholine (extr) + 1.0 ATP (cyto) + 1.0 1-Palmitoylglycerol 3-phosphate (cyto) => 1.0 2-Acetyl-1-alkyl-sn-glycero-3-phosphocholine (cyto) + 1.0 ADP (cyto) + 1.0 Orthophosphate (cyto) + 1.0 1-Palmitoylglycerol 3-phosphate (extr) | C04598_2-Acetyl-1-alkyl-sn-glycero-3-phosphocholine [extracellular] + C00002_ATP [cytoplasmic] + C04036_1-Palmitoylglycerol 3-phosphate [cytoplasmic] + C00001 [cytoplasmic] => C04598_2-Acetyl-1-alkyl-sn-glycero-3-phosphocholine [cytoplasmic] + C00008_ADP [cytoplasmic] + C04036_1-Palmitoylglycerol 3-phosphate [extracellular] + C00009_Orthophosphate [cytoplasmic] | several | - | - | -
1.0 H2O (cyto) + 1.0 Phosphatidylserine (cyto) + 1.0 ATP (cyto) + 1.0 1-Palmitoylglycerol 3-phosphate (extr) => 1.0 Phosphatidylserine (extr) + 1.0 ADP (cyto) + 1.0 Orthophosphate (cyto) + 1.0 1-Palmitoylglycerol 3-phosphate (cyto) | C02737_Phosphatidylserine [cytoplasmic] + C00002_ATP [cytoplasmic] + C04036_1-Palmitoylglycerol 3-phosphate [extracellular] + C00001 [cytoplasmic] => C00008_ADP [cytoplasmic] + C02737_Phosphatidylserine [extracellular] + C04036_1-Palmitoylglycerol 3-phosphate [cytoplasmic] + C00009_Orthophosphate [cytoplasmic] | several | - | - | -
1.0 H2O (cyto) + 1.0 Lysophospholipid (extr) + 1.0 ATP (cyto) + 1.0 1-Palmitoylglycerol 3-phosphate (cyto) => 1.0 Lysophospholipid (cyto) + 1.0 ADP (cyto) + 1.0 Orthophosphate (cyto) + 1.0 1-Palmitoylglycerol 3-phosphate (extr) | C06254_Lysophospholipid [extracellular] + C00002_ATP [cytoplasmic] + C04036_1-Palmitoylglycerol 3-phosphate [cytoplasmic] + C00001 [cytoplasmic] => C00008_ADP [cytoplasmic] + C06254_Lysophospholipid [cytoplasmic] + C04036_1-Palmitoylglycerol 3-phosphate [extracellular] + C00009_Orthophosphate [cytoplasmic] | several | - | - | -
1.0 H2O (cyto) + 1.0 Lysophospholipid (cyto) + 1.0 ATP (cyto) + 1.0 Cardiolipin (extr) => 1.0 Lysophospholipid (extr) + 1.0 Cardiolipin (cyto) + 1.0 ADP (cyto) + 1.0 Orthophosphate (cyto) | C06254_Lysophospholipid [cytoplasmic] + C05980_Cardiolipin [extracellular] + C00002_ATP [cytoplasmic] + C00001 [cytoplasmic] => C06254_Lysophospholipid [extracellular] + C00008_ADP [cytoplasmic] + C05980_Cardiolipin [cytoplasmic] + C00009_Orthophosphate [cytoplasmic] | several | - | - | -
1.0 H2O (cyto) + 1.0 Lysophospholipid (extr) + 1.0 ATP (cyto) => 1.0 Lysophospholipid (cyto) + 1.0 ADP (cyto) + 1.0 Orthophosphate (cyto) | C06254_Lysophospholipid [extracellular] + C00002_ATP [cytoplasmic] + C00001 [cytoplasmic] => C00008_ADP [cytoplasmic] + C06254_Lysophospholipid [cytoplasmic] + C00009_Orthophosphate [cytoplasmic] | several | - | - | -
1.0 H2O (cyto) + 1.0 Lysophospholipid (cyto) + 1.0 ATP (cyto) + 1.0 Cardiolipin (extr) => 1.0 Lysophospholipid (extr) + 1.0 Cardiolipin (cyto) + 1.0 ADP (cyto) + 1.0 Orthophosphate (cyto) | C06254_Lysophospholipid [cytoplasmic] + C05980_Cardiolipin [extracellular] + C00002_ATP [cytoplasmic] + C00001 [cytoplasmic] => C06254_Lysophospholipid [extracellular] + C00008_ADP [cytoplasmic] + C05980_Cardiolipin [cytoplasmic] + C00009_Orthophosphate [cytoplasmic] | several | - | - | -
1.0 H2O (cyto) + 1.0 Lysophospholipid (extr) + 1.0 Phosphatidylserine (cyto) + 1.0 ATP (cyto) => 1.0 Lysophospholipid (cyto) + 1.0 Phosphatidylserine (extr) + 1.0 ADP (cyto) + 1.0 Orthophosphate (cyto) | C02737_Phosphatidylserine [cytoplasmic] + C06254_Lysophospholipid [extracellular] + C00002_ATP [cytoplasmic] + C00001 [cytoplasmic] => C00008_ADP [cytoplasmic] + C02737_Phosphatidylserine [extracellular] + C06254_Lysophospholipid [cytoplasmic] + C00009_Orthophosphate [cytoplasmic] | several | - | - | -
1.0 H2O (cyto) + 1.0 Lysophospholipid (cyto) + 1.0 ATP (cyto) + 1.0 Cardiolipin (extr) => 1.0 Lysophospholipid (extr) + 1.0 Cardiolipin (cyto) + 1.0 ADP (cyto) + 1.0 Orthophosphate (cyto) | C06254_Lysophospholipid [cytoplasmic] + C05980_Cardiolipin [extracellular] + C00002_ATP [cytoplasmic] + C00001 [cytoplasmic] => C06254_Lysophospholipid [extracellular] + C00008_ADP [cytoplasmic] + C05980_Cardiolipin [cytoplasmic] + C00009_Orthophosphate [cytoplasmic] | several | - | - | -
1.0 H2O (cyto) + 1.0 Lysophospholipid (extr) + 1.0 ATP (cyto) + 1.0 1-Acyl-sn-glycero-3-phosphocholine (cyto) => 1.0 Lysophospholipid (cyto) + 1.0 1-Acyl-sn-glycero-3-phosphocholine (extr) + 1.0 ADP (cyto) + 1.0 Orthophosphate (cyto) | C04230_1-Acyl-sn-glycero-3-phosphocholine [cytoplasmic] + C06254_Lysophospholipid [extracellular] + C00002_ATP [cytoplasmic] + C00001 [cytoplasmic] => C04230_1-Acyl-sn-glycero-3-phosphocholine [extracellular] + C00008_ADP [cytoplasmic] + C06254_Lysophospholipid [cytoplasmic] + C00009_Orthophosphate [cytoplasmic] | several | - | - | -
1.0 H2O (cyto) + 1.0 Phosphatidylserine (cyto) + 1.0 ATP (cyto) + 1.0 1-Acyl-sn-glycero-3-phosphocholine (extr) => 1.0 Phosphatidylserine (extr) + 1.0 ADP (cyto) + 1.0 1-Acyl-sn-glycero-3-phosphocholine (cyto) + 1.0 Orthophosphate (cyto) | C04230_1-Acyl-sn-glycero-3-phosphocholine [extracellular] + C02737_Phosphatidylserine [cytoplasmic] + C00002_ATP [cytoplasmic] + C00001 [cytoplasmic] => C04230_1-Acyl-sn-glycero-3-phosphocholine [cytoplasmic] + C00008_ADP [cytoplasmic] + C02737_Phosphatidylserine [extracellular] + C00009_Orthophosphate [cytoplasmic] | several | - | - | -
1.0 H2O (cyto) + 1.0 1-Alkyl-2-acylglycerophosphoethanolamine (extr) + 1.0 ATP (cyto) + 1.0 1-Acyl-sn-glycero-3-phosphocholine (cyto) => 1.0 1-Alkyl-2-acylglycerophosphoethanolamine (cyto) + 1.0 1-Acyl-sn-glycero-3-phosphocholine (extr) + 1.0 ADP (cyto) + 1.0 Orthophosphate (cyto) | C04230_1-Acyl-sn-glycero-3-phosphocholine [cytoplasmic] + C04475_1-Alkyl-2-acylglycerophosphoethanolamine [extracellular] + C00002_ATP [cytoplasmic] + C00001 [cytoplasmic] => C04230_1-Acyl-sn-glycero-3-phosphocholine [extracellular] + C00008_ADP [cytoplasmic] + C04475_1-Alkyl-2-acylglycerophosphoethanolamine [cytoplasmic] + C00009_Orthophosphate [cytoplasmic] | several | - | - | -
1.0 H2O (cyto) + 1.0 1-Alkyl-2-acylglycerophosphoethanolamine (cyto) + 1.0 ATP (cyto) + 1.0 Cardiolipin (extr) => 1.0 1-Alkyl-2-acylglycerophosphoethanolamine (extr) + 1.0 Cardiolipin (cyto) + 1.0 ADP (cyto) + 1.0 Orthophosphate (cyto) | C05980_Cardiolipin [extracellular] + C00002_ATP [cytoplasmic] + C04475_1-Alkyl-2-acylglycerophosphoethanolamine [cytoplasmic] + C00001 [cytoplasmic] => C00008_ADP [cytoplasmic] + C05980_Cardiolipin [cytoplasmic] + C04475_1-Alkyl-2-acylglycerophosphoethanolamine [extracellular] + C00009_Orthophosphate [cytoplasmic] | several | - | - | -
1.0 1-Alkyl-2-acylglycerophosphoethanolamine (extr) <=> 1.0 1-Alkyl-2-acylglycerophosphoethanolamine (cyto) | C04475_1-Alkyl-2-acylglycerophosphoethanolamine [extracellular] <=> C04475_1-Alkyl-2-acylglycerophosphoethanolamine [cytoplasmic] | several | - | - | -
1.0 H2O (cyto) + 1.0 1-Alkyl-2-acylglycerophosphoethanolamine (cyto) + 1.0 ATP (cyto) => 1.0 1-Alkyl-2-acylglycerophosphoethanolamine (extr) + 1.0 ADP (cyto) + 1.0 Orthophosphate (cyto) | C00002_ATP [cytoplasmic] + C04475_1-Alkyl-2-acylglycerophosphoethanolamine [cytoplasmic] + C00001 [cytoplasmic] => C00008_ADP [cytoplasmic] + C04475_1-Alkyl-2-acylglycerophosphoethanolamine [extracellular] + C00009_Orthophosphate [cytoplasmic] | several | - | - | -
1.0 H2O (cyto) + 1.0 1-Alkyl-2-acylglycerophosphoethanolamine (extr) + 1.0 2-Acyl-sn-glycero-3-phosphoethanolamine (cyto) + 1.0 ATP (cyto) => 1.0 2-Acyl-sn-glycero-3-phosphoethanolamine (extr) + 1.0 1-Alkyl-2-acylglycerophosphoethanolamine (cyto) + 1.0 ADP (cyto) + 1.0 Orthophosphate (cyto) | C04475_1-Alkyl-2-acylglycerophosphoethanolamine [extracellular] + C00002_ATP [cytoplasmic] + C05973_2-Acyl-sn-glycero-3-phosphoethanolamine [cytoplasmic] + C00001 [cytoplasmic] => C00008_ADP [cytoplasmic] + C04475_1-Alkyl-2-acylglycerophosphoethanolamine [cytoplasmic] + C00009_Orthophosphate [cytoplasmic] + C05973_2-Acyl-sn-glycero-3-phosphoethanolamine [extracellular] | several | - | - | -
1.0 H2O (cyto) + 1.0 1-Alkyl-2-acylglycerophosphoethanolamine (cyto) + 1.0 ATP (cyto) + 1.0 Cardiolipin (extr) => 1.0 1-Alkyl-2-acylglycerophosphoethanolamine (extr) + 1.0 Cardiolipin (cyto) + 1.0 ADP (cyto) + 1.0 Orthophosphate (cyto) | C05980_Cardiolipin [extracellular] + C00002_ATP [cytoplasmic] + C04475_1-Alkyl-2-acylglycerophosphoethanolamine [cytoplasmic] + C00001 [cytoplasmic] => C00008_ADP [cytoplasmic] + C05980_Cardiolipin [cytoplasmic] + C04475_1-Alkyl-2-acylglycerophosphoethanolamine [extracellular] + C00009_Orthophosphate [cytoplasmic] | several | - | - | -
1.0 H2O (cyto) + 1.0 1-Alkyl-2-acylglycerophosphoethanolamine (extr) + 1.0 ATP (cyto) + 1.0 1-Acyl-sn-glycero-3-phosphoethanolamine (cyto) => 1.0 1-Alkyl-2-acylglycerophosphoethanolamine (cyto) + 1.0 1-Acyl-sn-glycero-3-phosphoethanolamine (extr) + 1.0 ADP (cyto) + 1.0 Orthophosphate (cyto) | C04438_1-Acyl-sn-glycero-3-phosphoethanolamine [cytoplasmic] + C04475_1-Alkyl-2-acylglycerophosphoethanolamine [extracellular] + C00002_ATP [cytoplasmic] + C00001 [cytoplasmic] => C00008_ADP [cytoplasmic] + C04438_1-Acyl-sn-glycero-3-phosphoethanolamine [extracellular] + C04475_1-Alkyl-2-acylglycerophosphoethanolamine [cytoplasmic] + C00009_Orthophosphate [cytoplasmic] | several | - | - | -
1.0 H2O (cyto) + 1.0 1-Alkyl-2-acylglycerophosphoethanolamine (cyto) + 1.0 ATP (cyto) + 1.0 Cardiolipin (extr) => 1.0 1-Alkyl-2-acylglycerophosphoethanolamine (extr) + 1.0 Cardiolipin (cyto) + 1.0 ADP (cyto) + 1.0 Orthophosphate (cyto) | C05980_Cardiolipin [extracellular] + C00002_ATP [cytoplasmic] + C04475_1-Alkyl-2-acylglycerophosphoethanolamine [cytoplasmic] + C00001 [cytoplasmic] => C00008_ADP [cytoplasmic] + C05980_Cardiolipin [cytoplasmic] + C04475_1-Alkyl-2-acylglycerophosphoethanolamine [extracellular] + C00009_Orthophosphate [cytoplasmic] | several | - | - | -
1.0 H2O (cyto) + 1.0 1-Alkyl-2-acylglycerophosphoethanolamine (extr) + 1.0 ATP (cyto) => 1.0 1-Alkyl-2-acylglycerophosphoethanolamine (cyto) + 1.0 ADP (cyto) + 1.0 Orthophosphate (cyto) | C04475_1-Alkyl-2-acylglycerophosphoethanolamine [extracellular] + C00002_ATP [cytoplasmic] + C00001 [cytoplasmic] => C00008_ADP [cytoplasmic] + C04475_1-Alkyl-2-acylglycerophosphoethanolamine [cytoplasmic] + C00009_Orthophosphate [cytoplasmic] | several | - | - | -